One subsystem of Path2Models BMID000000142530, a genome-scale metabolic model of Lactobacillus rhamnosus (strain ATCC 53103 / GG): 2 reactions and 3 genes.
The model assigns no subsystems; reactions are grouped by the KEGG pathway of their KEGG reaction, so a group may be only a fragment of its pathway. Arrows are two-way because the pipeline did not curate directions.

1. acetaldehyde:NAD+ oxidoreductase (CoA-acetylating), EC 1.2.1.10
   H(+) + NADH(2-) + acetyl-CoA(4-) <-> CoA + acetaldehyde + NAD(+)  (intracellular)
   Genes: LRHM_0735 or MetaCyc_GCGS_2253_MONOMER

2. R03966, EC 5.3.2.-, 5.3.2.6
   (3E)-2-oxohex-3-enedioate <-> (3E)-2-oxohex-3-enedioate  (intracellular)
   Genes: LRHM_1445

Subsystem: Dioxin degradation